# Lipopolysaccharide biosynthesis - Brucella suis bv. 2 PT09172
KEGG pathway bsuv00540
Organism: Brucella suis bv. 2 PT09172 (Prokaryotes > Bacteria > Alphaproteobacteria > Brucella)
Projected from a reference pathway through KEGG orthologs, so not all of it need apply to this organism.
Class: Metabolism > Glycan biosynthesis and metabolism

KDO2-lipid A biosynthesis, Raetz pathway, LpxL-LpxM type (module M00060, partly present)
1. UDP-N-acetyl-alpha-D-glucosamine => UDP-3-O-(3-hydroxytetradecanoyl)-N-acetylglucosamine. (3R)-3-Hydroxytetradecanoyl-[acyl-carrier protein] + UDP-N-acetyl-alpha-D-glucosamine <=> Acyl-carrier protein + UDP-3-O-(3-hydroxytetradecanoyl)-N-acetylglucosamine (R04567, EC 2.3.1.129). Catalysed by UDP-N-acetylglucosamine acyltransferase: BSPT2_I0548.
2. UDP-3-O-(3-hydroxytetradecanoyl)-N-acetylglucosamine => UDP-3-O-(3-hydroxytetradecanoyl)-D-glucosamine. UDP-3-O-(3-hydroxytetradecanoyl)-N-acetylglucosamine + H2O <=> UDP-3-O-(3-hydroxytetradecanoyl)-D-glucosamine + Acetate (R04587, EC 3.5.1.108). Catalysed by UDP-3-O-[3-hydroxymyristoyl] N-acetylglucosamine deacetylase: lpxC (BSPT2_I1439).
3. UDP-3-O-(3-hydroxytetradecanoyl)-D-glucosamine => UDP-2,3-bis(3-hydroxytetradecanoyl)glucosamine. UDP-3-O-(3-hydroxytetradecanoyl)-D-glucosamine + (3R)-3-Hydroxytetradecanoyl-[acyl-carrier protein] <=> UDP-2,3-bis(3-hydroxytetradecanoyl)glucosamine + Acyl-carrier protein (R04550, EC 2.3.1.191). Catalysed by UDP-3-O-[3-hydroxymyristoyl] glucosamine N-acyltransferase: BSPT2_I0546.
4. UDP-2,3-bis(3-hydroxytetradecanoyl)glucosamine => Lipid X. UDP-2,3-bis(3-hydroxytetradecanoyl)glucosamine + H2O <=> UMP + Lipid X (R04549, EC 3.6.1.54). Catalysed by UDP-2,3-diacylglucosamine hydrolase: BSPT2_I0549.
5. UDP-2,3-bis(3-hydroxytetradecanoyl)glucosamine + Lipid X => Lipid A disaccharide. UDP-2,3-bis(3-hydroxytetradecanoyl)glucosamine + Lipid X <=> UDP + Lipid A disaccharide (R04606, EC 2.4.1.182). Catalysed by lipid-A-disaccharide synthase: BSPT2_I0550.
6. Lipid A disaccharide => 2,3,2'3'-Tetrakis(3-hydroxytetradecanoyl)-D-glucosaminyl-1,6-beta-D-glucosamine 1,4'-bisphosphate. ATP + Lipid A disaccharide <=> ADP + 2,3,2'3'-Tetrakis(3-hydroxytetradecanoyl)-D-glucosaminyl-1,6-beta-D-glucosamine 1,4'-bisphosphate (R04657, EC 2.7.1.130). Catalysed by tetraacyldisaccharide 4'-kinase: lpxK (BSPT2_II0178).
7. 2,3,2'3'-Tetrakis(3-hydroxytetradecanoyl)-D-glucosaminyl-1,6-beta-D-glucosamine 1,4'-bisphosphate => 3-Deoxy-D-manno-octulosonyl-lipid IV(A). 2,3,2'3'-Tetrakis(3-hydroxytetradecanoyl)-D-glucosaminyl-1,6-beta-D-glucosamine 1,4'-bisphosphate + CMP-3-deoxy-D-manno-octulosonate <=> 3-Deoxy-D-manno-octulosonyl-lipid IV(A) + CMP (R04658, EC 2.4.99.12). Catalysed by 3-deoxy-D-manno-octulosonic-acid transferase: BSPT2_II0177.
8. 3-Deoxy-D-manno-octulosonyl-lipid IV(A) => KDO2-lipid IVA. 3-Deoxy-D-manno-octulosonyl-lipid IV(A) + CMP-3-deoxy-D-manno-octulosonate <=> KDO2-lipid IVA + CMP (R05074, EC 2.4.99.13). Catalysed by 3-deoxy-D-manno-octulosonic-acid transferase: BSPT2_II0177.
9. KDO2-lipid IVA => Lauroyl-KDO2-lipid IV(A). Dodecanoyl-[acyl-carrier protein] + KDO2-lipid IVA <=> Lauroyl-KDO2-lipid IV(A) + Acyl-carrier protein (R05146, EC 2.3.1.241). Catalysed by Kdo2-lipid IVA lauroyltransferase/acyltransferase: BSPT2_I0856.
10. Lauroyl-KDO2-lipid IV(A) => KDO2-lipid A. Reaction R05075. No gene is listed for this step.

Further reactions
1-Dephospho-KDO2-lipid A => 1-PEtN-KDO2-lipid A. Phosphatidylethanolamine + 1-Dephospho-KDO2-lipid A <=> Diacylglycerol + 1-PEtN-KDO2-lipid A (R12202, EC 2.7.8.43). Catalysed by lipid A ethanolaminephosphotransferase: BSPT2_I1749.
KDO2-lipid A => KDO2-lipid A 1-(2-aminoethyl diphosphate). Phosphatidylethanolamine + KDO2-lipid A <=> Diacylglycerol + KDO2-lipid A 1-(2-aminoethyl diphosphate) (R11555, EC 2.7.8.43). Catalysed by lipid A ethanolaminephosphotransferase: BSPT2_I1749.
KDO2-lipid A 1-(2-aminoethyl diphosphate) => KDO2-lipid A 1,4'-bis(2-aminoethyl diphosphate). Phosphatidylethanolamine + KDO2-lipid A 1-(2-aminoethyl diphosphate) <=> Diacylglycerol + KDO2-lipid A 1,4'-bis(2-aminoethyl diphosphate) (R11557, EC 2.7.8.43). Catalysed by lipid A ethanolaminephosphotransferase: BSPT2_I1749.
D-Arabinose 5-phosphate => 3-Deoxy-D-manno-octulosonate 8-phosphate. 3-Deoxy-D-manno-octulosonate 8-phosphate + Orthophosphate <=> Phosphoenolpyruvate + D-Arabinose 5-phosphate + H2O (R03254, EC 2.5.1.55). Catalysed by 2-dehydro-3-deoxyphosphooctonate aldolase (KDO 8-P synthase): BSPT2_I0565.
3-Deoxy-D-manno-octulosonate => CMP-3-deoxy-D-manno-octulosonate. CTP + 3-Deoxy-D-manno-octulosonate <=> Diphosphate + CMP-3-deoxy-D-manno-octulosonate (R03351, EC 2.7.7.38). Catalysed by 3-deoxy-manno-octulosonate cytidylyltransferase (CMP-KDO synthetase): kdsB (BSPT2_I0033).
Octadecanoyl-[acyl-carrier protein] + H. pylori KDO2-lipid IVA <=> Stearoyl-KDO2-lipid IVA + Acyl-carrier protein (R12193, EC 2.3.1.-). Catalysed by Kdo2-lipid IVA lauroyltransferase/acyltransferase: BSPT2_I0856.
D-Arabinose 5-phosphate <=> D-Ribulose 5-phosphate (R01530, EC 5.3.1.13). Catalysed by arabinose-5-phosphate isomerase: BSPT2_II0041.
3-Deoxy-D-manno-octulosonyl-lipid IV(A) + CMP-3-deoxy-D-manno-octulosonate <=> Di[3-deoxy-D-manno-octulosonyl]-lipid IV(A) + CMP (R06285, EC 2.4.99.13). Catalysed by 3-deoxy-D-manno-octulosonic-acid transferase: BSPT2_II0177.
